AGORA2 Klebsiella pneumoniae VAKPC270, a genome-scale metabolic model of Klebsiella pneumoniae VAKPC270: subsystems with one or two reactions
Reactions are grouped by the subsystem they have in other AGORA2 strains.

- 10-Deoxymethymycin + H+ + NADPH + O2 → H2O + Methymycin + NADP+ in the cytoplasm. 10-deoxymethymycin,reduced ferredoxin:oxygen oxidoreductase (methymycin-forming), encoded by WP_004151384.1.
- 10-Deoxymethymycin + H+ + NADPH + O2 → H2O + NADP+ + Neomethymycin in the cytoplasm. 10-deoxymethymycin,reduced ferredoxin:oxygen oxidoreductase (neomethymycin-forming), encoded by WP_004151384.1.
Subsystem: Biosynthesis of 12-, 14- and 16-membered macrolides

- 1-Hydroxy-2-naphthoate + 2 H+ + NADH + O2 → 1,2-Naphthalenediol + CO2 + H2O + NAD+ in the cytoplasm. Salicylate hydroxylase (EC 1.14.13.1), encoded by HK42_RS08540.
- H+ + NADH + O2 + Salicylic acid, o-Hydroxybenzoic acid → Catechol + CO2 + H2O + NAD+ in the cytoplasm. salicylate,NADH:oxygen oxidoreductase (1-hydroxylating, decarboxylating) (EC 1.14.13.1), encoded by HK42_RS08540.
Subsystem: Polycyclic aromatic hydrocarbon degradation

- (Hydroxymethylphenyl)succinyl-CoA + NAD+ ⇌ Benzoylsuccinyl-CoA + H+ + NADH in the cytoplasm. (3S)-3-Hydroxyacyl-CoA:NAD+ oxidoreductase, encoded by HK42_RS14920 or WP_071526697.1 or HK42_RS18695 or HK42_RS06975.
- 4-Methylmuconolactone ⇌ 3-Methylmuconolactone in the cytoplasm. 4-Carboxymethyl-4-methylbut-2-en-1,4-olide methylmutase, encoded by WP_004151322.1.
Subsystem: Toluene degradation

- 3-hydroxypropanoyl-CoA(4-) ⇌ H2O + acryloyl-CoA(4-) in the cytoplasm. 3-Hydroxypropionyl-CoA hydro-lyase, encoded by HK42_RS18695 or HK42_RS06975 or WP_002911425.1 or HK42_RS20410.
Subsystem: Carbon fixation pathways in prokaryotes

- 8-[(1R,2R)-3-Oxo-2-{(Z)-pent-2-enyl}cyclopentyl]octanoate + NADP+ ⇌ 9(S),13(S)-12-Oxo-PDA + H+ + NADPH in the cytoplasm. 8-[(1R,2R)-3-oxo-2-{(Z)-pent-2-enyl}cyclopentyl]octanoate:NADP+ 4-oxidoreductase, encoded by WP_002902287.1.
Subsystem: alpha-Linolenic acid metabolism

- L-allysine → H2O + H+ + 1-piperideine-6-carboxylate in the cytoplasm. 2-Aminoadipate 6-semialdehyde (EC 1.2.1.31, 1.4.1.18), encoded by HK42_RS25905.
Subsystem: Tropane, piperidine and pyridine alkaloid biosynthesis

- 2-Aminobut-2-enoate + H2O ⇌ 2-Oxobutanoate + Ammonium in the cytoplasm. 2-Aminobut-2-enoate aminohydrolase (spontaneous), encoded by HK42_RS26185.
Subsystem: Glycine, serine and threonine metabolism

- (2-Aminoethyl)phosphonate + Pyruvate → L-alanine + Phosphonoacetaldehyde in the cytoplasm. 2 aminoethylphosphonate pyruvate transaminase (EC 2.6.1.37), encoded by HK42_RS24340.
Subsystem: Phosphonate and phosphinate metabolism

- Acyl coenzyme A + 1-Alkenylglycerophosphocholine ⇌ Choline plasmalogen + CoA + H+ in the cytoplasm. Acyl-CoA:1-O-alk-1-enyl-glycero-3-phosphocholine 2-O-acyltransferase, encoded by WP_002922462.1.
Subsystem: Ether lipid metabolism

- cis-beta-D-Glucosyl-2-hydroxycinnamate + H2O → cis-2-coumarate + D-glucose + H+ in the cytoplasm. Beta-D-Glucosyl-2-Coumarinate Glucohydrolase (EC 3.2.1.21), encoded by HK42_RS11505.
Subsystem: Stilbene, coumarine and lignin synthesis

- Biuret + H2O ⇌ Allophanate + Ammonium in the cytoplasm. biuret amidohydrolase, encoded by WP_002919144.1 or HK42_RS00960.
- Biuret + H2O + H+ ⇌ CO2 + Ammonium + Urea in the cytoplasm. Biuret amidohydrolase, encoded by HK42_RS00960 or WP_002919144.1.
Subsystem: Atrazine degradation

- Benzamide [extracellular] ⇌ Benzamide [periplasm]. Benzamide diffusion extracellular to periplasm, no gene assigned.
Subsystem: Transport, extracellular

- (3S)-Citryl-CoA ⇌ Acetyl-CoA + H+ + Oxaloacetate in the cytoplasm. (3S)-citryl-CoA oxaloacetate-lyase (acetyl-CoA-forming), encoded by WP_002900669.1 or HK42_RS03780.
Subsystem: C5-branched dibasic acid metabolism

- 2 Ferrocytochrome C + Hydrogen peroxide + 2 H+ → 2 Ferricytochrome c + 2 H2O in the cytoplasm. Cytochrome c peroxidase (EC 1.11.1.5), encoded by WP_002904972.1.
- H2O + Diphosphate → H+ + 2 phosphate in the cytoplasm. Inorganic Diphosphatase (EC 3.6.1.1), encoded by WP_002886766.1 or HK42_RS16530 or HK42_RS06605 or WP_002916848.1.
Subsystem: Oxidative phosphorylation

- Cyanoglucoside + H2O ⇌ Cyanohydrin + D-glucose in the cytoplasm. Cyanoglycoside glucohydrolase, encoded by HK42_RS11505.
- (Z)-Phenylacetaldehyde oxime ⇌ Benzyl cyanide + H2O in the cytoplasm. (Z)-phenylacetaldehyde-oxime hydro-lyase, encoded by WP_002910887.1 or HK42_RS17900 or WP_002884943.1 or HK42_RS20710.
Subsystem: Cyanoamino acid metabolism

- H2O + Isochorismate → 2,3-Dihydro-2,3-dihydroxybenzoate + Pyruvate in the cytoplasm. isochorismatase (EC 3.3.2.1), encoded by HK42_RS24695 or WP_002893884.1 or HK42_RS23740 or WP_002890202.1.
- 2,3-Dihydro-2,3-dihydroxybenzoate + NAD+ ⇌ 2,3-Dihydroxybenzoate + H+ + NADH in the cytoplasm. 2,3-dihydro-2,3-dihydroxybenzoate dehydrogenase (EC 1.3.1.28), encoded by HK42_RS24700.
Subsystem: Biosynthesis of siderophore group nonribosomal peptides

- 2,6-Dihydroxypseudooxynicotine + H2O ⇌ 2,6-Dihydroxypyridine + 4-Methylaminobutyrate + H+ in the cytoplasm. 2,6-dihydroxypseudooxynicotine hydrolase, encoded by HK42_RS11890.
- 2,3-Dimethylmalate ⇌ Propionate + Pyruvate in the cytoplasm. 2,3-Dimethylmalate pyruvate-lyase, encoded by WP_002913098.1.
Subsystem: Nicotine degradation

- 2-Oxoglutarate + Gibberellin A9 + O2 ⇌ CO2 + Gibberellin A4 + Succinate in the cytoplasm. (Gibberellin-9),2-oxoglutarate:oxygen oxidoreductase (3beta-hydroxylating), encoded by WP_002890197.1.
- 2-Oxoglutarate + Gibberellin 20 + O2 → CO2 + Gibberellin 1 + Succinate in the cytoplasm. (Gibberellin-20),2-oxoglutarate:oxygen oxidoreductase (3beta-hydroxylating), encoded by WP_002890197.1.
Subsystem: Diterpenoid biosynthesis

- H2O + Lactulose → D-Fructose + D-Galactose in the cytoplasm. B-galactosidase (Lactulose), encoded by 1284829.3.3242_12.peg or 1284829.3.675_16.peg.
Subsystem: Heparan sulfate degradation

- L-Glutamyl-tRNA(Glu) + H+ + NADPH → L-Glutamate 1-semialdehyde + NADP+ + tRNA (Glu) in the cytoplasm. glutamyl-tRNA reductase (EC 1.2.1.70), encoded by WP_002910404.1 or HK42_RS21775.
- ATP + L-glutamate + tRNA (Glu) → AMP + L-Glutamyl-tRNA(Glu) + Diphosphate in the cytoplasm. Glutamyl-tRNA synthetase (EC 6.1.1.17), encoded by HK42_RS18550.
Subsystem: tRNA Charging

- Mercury + NADP+ ⇌ H+ + Hg2+ + NADPH in the cytoplasm. Hg:NADP+ oxidoreductase, encoded by HK42_RS12015.
Subsystem: Inorganic ion metabolism

- 2-Hydroxy-6-oxo-7-methylocta-2,4-dienoate + H2O ⇌ H+ + Isobutyrate, 2-Methylpropanoate + 2-Oxopent-4-enoate in the cytoplasm. 2-Hydroxy-6-oxo-7-methylocta-2,4-dienoate acylhydrolase, encoded by HK42_RS11890.
- Acetate + H+ + 2-Oxopent-4-enoate ⇌ 2-Hydroxy-6-oxo-hept-2,4-dienoate + H2O in the cytoplasm. 2-hydroxymuconic semi-aldehyde (m-xylene), encoded by HK42_RS11890.
Subsystem: Xylene degradation

- gibberellin A1(1-) + H2O → GA2 + D-Galactose in the cytoplasm. Beta-Galactosidase (EC 3.2.1.23), encoded by HK42_RS10385 or HK42_RS23160 or WP_002892001.1.
Subsystem: Glycosphingolipid metabolism

- 5(S)-HPETE(1-) + 2 Reduced glutathione → 5(S)-HETE + Oxidized glutathione + H2O in the cytoplasm. Glutathione Peroxidase (EC 1.11.1.9), encoded by HK42_RS07925 or WP_002909084.1 or WP_002901230.1.
Subsystem: Arachidonic acid metabolism

- Protein serine ⇌ [Protein]-D-serine in the cytoplasm. [Protein]-L-serine epimerase, encoded by HK42_RS14505 or WP_002883026.1.
- ATP + Protein histidine → ADP + H+ + Protein N-pros-phosphohistidine in the cytoplasm. ATP:protein-L-histidine N(pi)-phosphotransferase, encoded by WP_002913195.1 or HK42_RS18880 or HK42_RS20795.
Subsystem: Histone phosphorylation

- cis-2-Methyl-5-isopropylhexa-2,5-dienal + H2O + NAD+ ⇌ cis-2-Methyl-5-isopropylhexa-2,5-dienoic acid + 2 H+ + NADH in the cytoplasm. cis-2-Methyl-5-isopropylhexa-2,5-dienal dehydrogenase, encoded by WP_004884666.1 or WP_002920570.1 or WP_002913227.1 or HK42_RS21340 or HK42_RS05080.
- H2O + NAD+ + trans-2-Methyl-5-isopropylhexa-2,5-dienal ⇌ 2 H+ + NADH + trans-2-Methyl-5-isopropylhexa-2,5-dienoic acid in the cytoplasm. trans-2-Methyl-5-isopropylhexa-2,5-dienal dehydrogenase, encoded by WP_002920570.1 or WP_002913227.1 or HK42_RS05080 or HK42_RS21340 or WP_004884666.1.
Subsystem: Limonene and pinene degradation

- H2O + N-Methyl-2-oxoglutaramate ⇌ 2-Oxoglutarate + methylammonium in the cytoplasm. N-Methyl-2-oxoglutaramate methylamidohydrolase, encoded by WP_004151874.1.
Subsystem: Primary amine metabolism

- Ornithine ⇌ D-ornithinium(1+) in the cytoplasm. Ornithine racemase, encoded by HK42_RS18695 or HK42_RS06975.
Subsystem: D-Arginine and D-ornithine metabolism

- ATP + CoA + H+ + oxalate(2-) ⇌ AMP + oxalyl-CoA + Diphosphate in the cytoplasm. Oxalate:CoA ligase (AMP-forming) (EC 6.2.1.8), encoded by HK42_RS11920.
Subsystem: Oxalate metabolism

- H2O + Phosphonoacetaldehyde → Acetaldehyde + phosphate in the cytoplasm. phosphonoacetaldehyde hydrolase (EC 3.11.1.1), encoded by WP_002923203.1 or HK42_RS24335.
Subsystem: Aminophosphonate metabolism

- H2O + pantetheine → cysteaminium + (R)-Pantothenate in the cytoplasm. (R)-Pantetheine Amidohydrolase (EC 3.5.1.92), encoded by HK42_RS16025 or WP_002901538.1 or WP_002903056.1 or HK42_RS11005.
- N-[(R)-pantothenoyl]-L-cysteinate + ATP ⇌ N-((R)-4-Phosphopantothenoyl)-L-cysteine + ADP + H+ in the cytoplasm. ATP:Pantothenate 4-Phosphotransferase (EC 2.7.1.33), encoded by HK42_RS10530.
Subsystem: CoA catabolism

- ATP + Lipoate ⇌ lipoyl-AMP(1-) + Diphosphate in the cytoplasm. RE1944 (EC 2.3.1.65), encoded by HK42_RS07070 or HK42_RS09170 or HK42_RS09165.
Subsystem: Lipoate metabolism

- H2O + 1-phosphatidyl-1D-myo-inositol 3-phosphate(3-) ⇌ 1-phosphatidyl-1D-myo-inositol(1-) + phosphate in the cytoplasm. RE3270C, encoded by WP_004140335.1.
Subsystem: Phosphatidylinositol phosphate metabolism

- H2O + Sedoheptulose 1,7-bisphosphate → phosphate + Sedoheptulose 7-phosphate in the cytoplasm. Sedoheptulose 1,7-bisphosphate 1-phosphohydrolase, encoded by HK42_RS18355.
Subsystem: Carbon fixation in photosynthetic organisms

- S-Adenosyl-L-methionine + Phospholipid olefinic fatty acid ⇌ S-Adenosyl-L-homocysteine + H+ + Phospholipid methylene fatty acid in the cytoplasm. S-Adenosyl-L-methionine:unsaturated-phospholipid methyltransferase, encoded by HK42_RS06920.
Subsystem: Isoquinoline alkaloid biosynthesis

- NAD+ + 5beta-cholestane-3alpha,7alpha,26-triol ⇌ H+ + NADH + 3alpha,7alpha-dihydroxy-5beta-cholestan-26-al in the cytoplasm. Alcohol Dehydrogenase Bile Acid Biosynthesis, encoded by WP_002901258.1 or HK42_RS07770 or HK42_RS19920 or HK42_RS17350 or WP_002886990.1 or WP_002901714.1 or HK42_RS02930 or WP_004151585.1 or HK42_RS16540 or WP_002904422.1 or HK42_RS0127275 or WP_004151427.1 or HK42_RS10250 or WP_004151164.1.
Subsystem: Bile acid synthesis